2702.185 (emmamglass/Gardnerella_Pangenome): Aminoacyl-tRNA biosynthesis
Organism: Gardnerella vaginalis
21 reactions and 24 genes.
The model file names no subsystems; reactions are grouped by the subsystem or pathway that their identifiers have in BiGG, VMH, KEGG or MetaCyc, so a group may be only a fragment of its pathway.
Gene identifiers with a prefix, such as gva:HMPREF0424_0944, appear to be sequence matches in KEGG and can belong to other species.

- L-Leucine + tRNA(Leu) + ATP <=> L-Leucyl-tRNA + PPi + AMP + H+ in the cytosol. L-Leucine:tRNA(Leu) ligase (AMP-forming) (EC 6.1.1.4), encoded by gva:HMPREF0424_0944 or gvh:HMPREF9231_0829.
- L-Phenylalanine + tRNA(Phe) + ATP <=> L-Phenylalanyl-tRNA(Phe) + PPi + AMP + H+ in the cytosol. L-Phenylalanine:tRNA(Ala) ligase (AMP-forming) (EC 6.1.1.20), encoded by gvg:HMPREF0421_20584 or gvh:HMPREF9231_0965 or kit:CFP65_1165.
- L-Threonine + tRNA(Thr) + ATP <=> L-Threonyl-tRNA(Thr) + PPi + AMP + 2 H+ in the cytosol. L-Threonine:tRNA(Thr) ligase (AMP-forming) (EC 6.1.1.3), encoded by psim:KR76_14920 or gvg:HMPREF0421_20690.
- L-Histidine + tRNA(His) + ATP <=> L-Histidyl-tRNA(His) + PPi + AMP + H+ in the cytosol. Histidyl-tRNA synthetase (EC 6.1.1.21), encoded by gvg:HMPREF0421_20833.
- L-Valine + tRNA(Val) + ATP <=> L-Valyl-tRNA(Val) + PPi + AMP + H+ in the cytosol. L-Valine:tRNAVal ligase (AMP-forming) (EC 6.1.1.9), encoded by gvh:HMPREF9231_0202.
- tRNA(Lys) + ATP + L-Lysine <=> L-Lysyl-tRNA + PPi + AMP in the cytosol. L-Lysine:tRNALys ligase (AMP-forming) (EC 6.1.1.6), encoded by gvg:HMPREF0421_20537.
- L-Isoleucine + tRNA(Ile) + ATP <=> L-Isoleucyl-tRNA(Ile) + PPi + AMP + H+ in the cytosol. Isoleucyl-tRNA synthetase (EC 6.1.1.5), encoded by gvh:HMPREF9231_1070.
- tRNA(Ser) + ATP + L-Serine <=> L-Seryl-tRNA(Ser) + PPi + AMP + 2 H+ in the cytosol. L-Serine:tRNA(Ser) ligase (AMP-forming) (EC 6.1.1.11), encoded by gvg:HMPREF0421_20415.
- L-Tryptophan + tRNA(Trp) + ATP <=> L-Tryptophanyl-tRNA(Trp) + PPi + AMP + H+ in the cytosol. L-Tryptophan -tRNA(Trp) ligase (AMP-forming) (EC 6.1.1.2), encoded by gvg:HMPREF0421_20153.
- tRNA(Tyr) + ATP + L-Tyrosine <=> L-Tyrosyl-tRNA(Tyr) + PPi + AMP + H+ in the cytosol. L-Tyrosine:tRNA(Tyr) ligase (AMP-forming) (EC 6.1.1.1), encoded by gvh:HMPREF9231_0961.
- tRNA(Met) + ATP + L-Methionine <=> PPi + AMP + H+ + L-Methionyl-tRNA in the cytosol. L-Methionine:tRNAMet ligase (AMP-forming) (EC 6.1.1.10), encoded by gvg:HMPREF0421_20283.
- tRNA(Pro) + ATP + L-Proline <=> L-Prolyl-tRNA(Pro) + PPi + AMP + 2 H+ in the cytosol. L-Proline:tRNA(Pro) ligase (AMP-forming) (EC 6.1.1.15), encoded by gvh:HMPREF9231_0633.
- tRNA(Asp) + ATP + L-Aspartate <=> L-Aspartyl-tRNA(Asp) + PPi + AMP + H+ in the cytosol. Aspartyl-tRNA synthetase (EC 6.1.1.12, 6.1.1.23), encoded by gvg:HMPREF0421_20832 or puv:PUV_24770.
- tRNA(Asn) + ATP + L-Aspartate <=> Asp-tRNA(Asn) + PPi + AMP in the cytosol. L-Aspartate:tRNAAsp ligase (AMP-forming) (EC 6.1.1.23), encoded by puv:PUV_24770.
- Asn-tRNA(Asn) + ADP + Phosphate + L-Glutamate + 2 H+ <=> Asp-tRNA(Asn) + H2O + ATP + L-Glutamine in the cytosol. Asp-tRNA(Asn):L-glutamine amido-ligase (ADP-forming) (EC 6.3.5.6), encoded by gvg:HMPREF0421_20063 or gvg:HMPREF0421_20064.
- Glu-tRNA(Gln) + H2O + ATP + L-Glutamine <=> Gln-tRNA(Gln) + ADP + Phosphate + L-Glutamate + H+ in the cytosol. Glu-Trna(Gln):L-Glutamine Amido-Ligase(Adp-Forming) (EC 6.3.5.7), encoded by gvg:HMPREF0421_20063 or gvg:HMPREF0421_20064.
- ATP + L-Alanine + tRNA(Ala) <=> PPi + AMP + H+ + L-Alanyl-tRNA in the cytosol. Alanine---Trna Ligase (EC 6.1.1.7), encoded by gvh:HMPREF9231_0443.
- tRNA(Arg) + ATP + L-Arginine <=> L-Arginyl-tRNA + PPi + AMP + H+ in the cytosol. Arginyl-tRNA synthetase (EC 6.1.1.19), encoded by gvg:HMPREF0421_21318.
- tRNA(Cys) + ATP + L-Cysteine <=> L-Cysteinyl-tRNA(Cys) + PPi + AMP + H+ in the cytosol. L-Cysteine:tRNA(Cys) ligase (AMP-forming) (EC 6.1.1.16), encoded by gvg:HMPREF0421_21138.
- tRNA(Gly) + ATP + Glycine <=> Glycyl-tRNA(Gly) + PPi + AMP + H+ in the cytosol. Glycine:tRNA(Gly) ligase (AMP-forming) (EC 6.1.1.14), encoded by gvg:HMPREF0421_20511.
- L-Asparagine + ATP + tRNA(Asn) <=> PPi + AMP + H+ + Asn-tRNA(Asn) in the cytosol. Asparaginyl-Trna Synthetase, Miotchondrial (EC 6.1.1.22), no gene assigned.